One subsystem of Model Exported from COBRA Toolbox (emilpaulitz/PCM), a genome-scale metabolic model of an organism or community that the file does not name: 3 reactions and 2 genes.

reaction | equation | compartment | EC | gene rule | PMID
IMP_L-Aspartate ligase | Guanosine triphosphate + Aspartate + Inosine 5-Monophosphate => Orthophosphate + Guanosine diphosphate + 2 H+, proton + adenylo-succinate | chloroplast | 6.3.4.4 | H0E87_026867 or lcl_JACEGQ020000016.1_prot_KAH8485233.1_621 | -
N6-(1,2-dicarboxyethyl)AMP AMP-lyase (fumarate-forming) | adenylo-succinate => Adenosine 5-monophosphate + Fumarate | chloroplast | 4.3.2.2 | - | -
ATP:AMP phosphotransferase | Adenosine 5-triphosphate + Adenosine 5-monophosphate <=> 2 Adenosine 5-diphosphate | chloroplast | 2.7.4.3 | - | -

Genes: H0E87_026867, lcl_JACEGQ020000016.1_prot_KAH8485233.1_621

Subsystem: MetaCyc:adenosine ribonucleotides de novo biosynthesis